Pathway: Homologous recombination - Mycobacterium tuberculosis KZN 1435
KEGG pathway mtb03440
Organism: Mycobacterium tuberculosis KZN 1435 (Prokaryotes > Bacteria > Actinomycetota > Mycobacterium)
The steps and any description are KEGG's general ones. This genome's genes are matched to them by orthology.
Class: Genetic Information Processing > Replication and repair

Homologous recombination (HR) is essential for the accurate repair of DNA double-strand breaks (DSBs), potentially lethal lesions. HR takes place in the late S-G2 phase of the cell cycle and involves the generation of a single-stranded region of DNA, followed by strand invasion, formation of a Holliday junction, DNA synthesis using the intact strand as a template, branch migration and resolution. It is investigated that RecA/Rad51 family proteins play a central role. The breast cancer susceptibility protein Brca2 and the RecQ helicase BLM (Bloom syndrome mutated) are tumor suppressors that maintain genome integrity, at least in part, through HR.

## Genes
* TBMG_00053: single-strand binding protein ssb [K03111]
* TBMG_01495: conserved hypothetical protein [K03111]
* TBMG_00003: DNA replication and repair protein recF [K03629]
* TBMG_01613: DNA repair protein RecO [K03584]
* TBMG_03759: recombination protein recR [K06187]
* TBMG_01239: recombination protein recA [K03553]
* TBMG_02365: DNA polymerase I polA [K02335; EC 2.7.7.7]
* TBMG_01379: Holliday junction DNA helicase ruvA [K03550]
* TBMG_01380: Holliday junction DNA helicase ruvB [K03551; EC 5.6.2.4]
* TBMG_01378: crossover junction endodeoxyribonuclease ruvC [K01159; EC 3.1.21.10]
* TBMG_00997: ATP-dependent DNA helicase recG [K03655; EC 5.6.2.4]
* TBMG_00639: exonuclease subunit V beta recB [K03582; EC 3.1.11.5]
* TBMG_00640: exonuclease subunit V gamma recC [K03583; EC 3.1.11.5]
* TBMG_00638: exonuclease subunit V alpha recD [K03581; EC 3.1.11.5]
* TBMG_02430: DNA polymerase subunit III alpha dnaE1 [K02337; EC 2.7.7.7]
* TBMG_00002: DNA polymerase subunit III beta dnaN [K02338; EC 2.7.7.7]
* TBMG_03765: DNA polymerase III gamma/tau subunit dnaZ/X [K02343; EC 2.7.7.7]
* TBMG_01561: conserved hypothetical protein [K02340; EC 2.7.7.7]
* TBMG_03683: DNA polymerase [K02341; EC 2.7.7.7]
* TBMG_03755: DNA polymerase III epsilon subunit dnaQ [K02342; EC 2.7.7.7]
* TBMG_04035: conserved hypothetical protein [K02342; EC 2.7.7.7]
* TBMG_02578: primosomal protein N priA [K04066; EC 5.6.2.4]
